Model Exported from COBRA Toolbox (pwendering/COMMIT): Exchange and demand reactions
Organism: an organism or community that the file does not name
92 reactions.

Boundary reactions, cytosol, leaves the system: Biomass.

Boundary reactions, extracellular space, both ways: H2O; PPi; D-Glucose; Mn2+; Zinc; Cu2+; Calcium; Sulfur; Chloride; MNXM304; Co2+; Potassium; Magnesium; Fe2+; Fe3+; Sulfate.

Boundary reactions, extracellular space, leaves the system: Sulfite; Nitrite; Carbon monoxide; Fe2+; MNXM114119; Urea; D-Fructose; MNXM138; CO2; Beta-Alanine; Uracil; MNXM15900; Ammonium; MNXM1611; Propionate (n-C3:0); Maltose; MNXM1705; MNXM172; MNXM1737; L-Lactate; Fe3+; H+; 2-Oxoglutarate; Glycolate; Deoxyribose; Protoheme; MNXM255; Succinate; Acetate; MNXM280; MNXM295; Glycine; MNXM303; Thiosulfate; MNXM332; MNXM339; D-Gluconate; MNXM348; MNXM356; MNXM36; D-Galactose; Formate; MNXM4121; MNXM458; MNXM4631; D-Sorbitol; MNXM490; O2; MNXM5189; D-glucopyranose; MNXM56; Sulfate; keto-L-sorbose; MNXM59552; Bicarbonate; Maltoheptaose; MNXM652; MNXM662; Glycerol 3-phosphate; Amylotriose; Acetaldehyde; MNXM795; MNXM872; MNXM87584; Trehalose; L-Glutamate; Hydrogen sulfide; MNXM901; MNXM92; Fumarate; Phosphate; L-Proline; TRHL; L-Arginine; Ornithine.